Intracellular demand in Acinetobacter baumannii strain 470.1765
Subsystem of iCN718 strain model 470.1765, a genome-scale metabolic model of Acinetobacter baumannii strain 470.1765. It holds 8 reactions.

Boundary reactions, cytosol, leaves the system: L-Methionine; protein; RNA c; Cav c; Phospholipid c; Lipids c; Lps c; Biomass: total.